Model Exported from COBRA Toolbox (emilpaulitz/PCM): fatty acid synthesis
Organism: an organism or community that the file does not name
42 reactions and 21 genes.

reaction | equation | compartment | EC | gene rule | PMID
ACoAC_h: A-CoA carboxylase | Adenosine 5-triphosphate + [FA0705] CoA 2:0 [Acetyl coenzyme A] + Bicarbonate → Adenosine 5-diphosphate + Orthophosphate + H+, proton + [FA0705] CoA 3:1;O2 [Malonyl-Coenzyme A] | chloroplast | 6.4.1.2 | (AtCg00500 and ATZin9_2G38140 and ATZin9_5G23260 and ATZin9_5G35390) or (AtCg00500 and ATZin9_2G38140 and ATZin9_5G24070 and ATZin9_5G35390) | -
ENR_NADH_h1: enoyl-(acyl carrier protein) reductase | NADH + H+, proton + [FA0706] 4:1(2E)-acp [But-2-enoyl-(acyl-carrier-protein)] → NAD+ + [FA0706] 4:0-acp [Butyryl-(acyl-carrier-protein)] | chloroplast | 1.3.1.9 | - | -
KASI_h1: ketoacyl-(ACP) synthase I | H+, proton + Malonyl-acyl-carrier-protein + [FA0706] 4:0-acp [Butyryl-(acyl-carrier-protein)] → CO2, carbon dioxide + holo-[acyl-carrier-protein] + [FA0706] 6:1;O-acp [3-Oxohexanoyl-(acyl-carrier-protein)] | chloroplast | 2.3.1.41 | ATZin9_5G45040 | 21081696
R01626: malonyl-CoA:[acyl-carrier-protein] S-malonyltransferase | [FA0705] CoA 3:1;O2 [Malonyl-Coenzyme A] + holo-[acyl-carrier-protein] ⇌ CoA + Malonyl-acyl-carrier-protein | chloroplast | 2.3.1.39, 2.3.1.85, 2.3.1.86, 2.3.1.- | ATZin9_2G30570 | -
KASI_h2: ketoacyl-(ACP) synthase I | H+, proton + Malonyl-acyl-carrier-protein + [FA0706] 6:0-acp [Hexanoyl-(acyl-carrier-protein)] → CO2, carbon dioxide + holo-[acyl-carrier-protein] + [FA0706] 8:1;O-acp [3-Oxooctanoyl-(acyl-carrier-protein)] | chloroplast | 2.3.1.41 | ATZin9_5G45040 | 21081696
R08158: decanoyl-[acyl-carrier protein] hydrolase | H2O, water + [FA0706] 10:0-acp [Decanoyl-(acyl-carrier-protein)] ⇌ H+, proton + holo-[acyl-carrier-protein] + Decanoic acid | chloroplast | 3.1.2.21 | - | -
ENR_NADH_h2: enoyl-(acyl carrier protein) reductase | NADH + H+, proton + [FA0706] 6:1(2E)-acp [trans-Hex-2-enoyl-(acyl-carrier-protein)] → NAD+ + [FA0706] 6:0-acp [Hexanoyl-(acyl-carrier-protein)] | chloroplast | 1.3.1.9 | - | -
ENR_NADH_h3: enoyl-(acyl carrier protein) reductase | NADH + H+, proton + [FA0706] 8:1(2E)-acp [trans-Oct-2-enoyl-(acyl-carrier-protein)] → NAD+ + [FA0706] 8:0-acp [Octanoyl-(acyl-carrier-protein)] | chloroplast | 1.3.1.9 | - | -
KASI_h3: ketoacyl-(ACP) synthase I | H+, proton + Malonyl-acyl-carrier-protein + [FA0706] 8:0-acp [Octanoyl-(acyl-carrier-protein)] → CO2, carbon dioxide + holo-[acyl-carrier-protein] + [FA0706] 10:1;O-acp [3-Oxodecanoyl-(acyl-carrier-protein)] | chloroplast | 2.3.1.41 | ATZin9_5G45040 | 21081696
R04014: dodecanoyl-[acyl-carrier-protein] hydrolase | H2O, water + [FA0706] 12:0-acp [Lauroyl-(acyl-carrier-protein)] ⇌ H+, proton + holo-[acyl-carrier-protein] + Dodecanoic acid | chloroplast | 3.1.2.21 | At3g25110 or At4g13050 | -
ENR_NADH_h4: enoyl-(acyl carrier protein) reductase | NADH + H+, proton + [FA0706] 10:1(2E)-acp [10:1(2E)-acp [trans-Dec-2-enoyl-(acyl-carrier-protein)]] → NAD+ + [FA0706] 10:0-acp [Decanoyl-(acyl-carrier-protein)] | chloroplast | 1.3.1.9 | - | -
KASI_h4: ketoacyl-(ACP) synthase I | H+, proton + Malonyl-acyl-carrier-protein + [FA0706] 10:0-acp [Decanoyl-(acyl-carrier-protein)] → CO2, carbon dioxide + holo-[acyl-carrier-protein] + [FA0706] 12:1;O-acp [3-Oxododecanoyl-(acyl-carrier-protein)] | chloroplast | 2.3.1.41 | ATZin9_5G45040 | 21081696
R08157: octanoyl-[acyl-carrier protein] hydrolase | H2O, water + [FA0706] 8:0-acp [Octanoyl-(acyl-carrier-protein)] ⇌ holo-[acyl-carrier-protein] + Octanoic acid | chloroplast | 3.1.2.21 | - | -
KAR_h5: 3-oxoacyl-(acyl-carrier-protein) reductase | NADPH + H+, proton + [FA0706] 12:1;O-acp [3-Oxododecanoyl-(acyl-carrier-protein)] → NADP+ + [FA0706] 12:0;O-acp [(R)-3-Hydroxydodecanoyl-(acyl-carrier-protein)] | chloroplast | 1.1.1.100 | ATZin9_1G32460 | -
HAD_h5: 3-hydroxyacyl-(acyl-carrier-protein) dehydratase | [FA0706] 12:0;O-acp [(R)-3-Hydroxydodecanoyl-(acyl-carrier-protein)] → H2O, water + [FA0706] 12:1(2E)-acp [trans-Dodec-2-enoyl-(acyl-carrier-protein)] | chloroplast | 4.2.1.59 | ATZin9_2G23170 or ATZin9_5G18490 | 19101548
FAT_h1: acyl-ACP Thioesterase | H2O, water + [FA0706] 16:0-acp [Hexadecanoyl-[acyl-carrier-protein]] → H+, proton + holo-[acyl-carrier-protein] + [FA0101] FA 16:0 | chloroplast | 3.1.2.14 | ATZin9_1G17350 or ATZin9_3G34100 | 12061798
ENR_NADH_h5: enoyl-(acyl carrier protein) reductase | NADH + H+, proton + [FA0706] 12:1(2E)-acp [trans-Dodec-2-enoyl-(acyl-carrier-protein)] → NAD+ + [FA0706] 12:0-acp [Lauroyl-(acyl-carrier-protein)] | chloroplast | 1.3.1.9 | - | -
KASI_h5: ketoacyl-(ACP) synthase I | H+, proton + Malonyl-acyl-carrier-protein + [FA0706] 12:0-acp [Lauroyl-(acyl-carrier-protein)] → CO2, carbon dioxide + holo-[acyl-carrier-protein] + [FA0706] 14:1;O-acp [3-Oxotetradecanoyl-(acyl-carrier-protein)] | chloroplast | 2.3.1.41 | ATZin9_5G45040 | 21081696
KAR_h6: 3-oxoacyl-(acyl-carrier-protein) reductase | NADPH + H+, proton + [FA0706] 14:1;O-acp [3-Oxotetradecanoyl-(acyl-carrier-protein)] → NADP+ + [FA0706] 14:0;O-acp [(3R)-3-Hydroxytetradecanoyl-(acyl-carrier-protein)] | chloroplast | 1.1.1.100 | ATZin9_1G32460 | -
HAD_h6: 3-hydroxyacyl-(acyl-carrier-protein) dehydratase | [FA0706] 14:0;O-acp [(3R)-3-Hydroxytetradecanoyl-(acyl-carrier-protein)] → H2O, water + [FA0706] 14:1(2E)-acp [trans-Tetradec-2-enoyl-(acyl-carrier-protein)] | chloroplast | 4.2.1.59 | ATZin9_2G23170 or ATZin9_5G18490 | 19101548
FAT_h2: acyl-ACP Thioesterase | H2O, water + [FA0706] 18:0-acp [Stearoyl-(acyl-carrier-protein)] → H+, proton + holo-[acyl-carrier-protein] + [FA0101] FA 18:0 | chloroplast | 3.1.2.14 | ATZin9_1G17350 or ATZin9_3G34100 | 12061798
ENR_NADH_h6: enoyl-(acyl carrier protein) reductase | NADH + H+, proton + [FA0706] 14:1(2E)-acp [trans-Tetradec-2-enoyl-(acyl-carrier-protein)] → NAD+ + [FA0706] 14:0-acp [Tetradecanoyl-(acyl-carrier-protein)] | chloroplast | 1.3.1.9 | - | -
KASI_h6: ketoacyl-(ACP) synthase I | H+, proton + Malonyl-acyl-carrier-protein + [FA0706] 14:0-acp [Tetradecanoyl-(acyl-carrier-protein)] → CO2, carbon dioxide + holo-[acyl-carrier-protein] + [FA0706] 16:1;O-acp [3-Oxohexadecanoyl-(acyl-carrier-protein)] | chloroplast | 2.3.1.41 | ATZin9_5G45040 | 21081696
KAR_h7: 3-oxoacyl-(acyl-carrier-protein) reductase | NADPH + H+, proton + [FA0706] 16:1;O-acp [3-Oxohexadecanoyl-(acyl-carrier-protein)] → NADP+ + [FA0706] 16:0;O-acp [(3R)-3-Hydroxypalmitoyl-(acyl-carrier-protein)] | chloroplast | 1.1.1.100 | ATZin9_1G32460 | -
HAD_h7: 3-hydroxyacyl-(acyl-carrier-protein) dehydratase | [FA0706] 16:0;O-acp [(3R)-3-Hydroxypalmitoyl-(acyl-carrier-protein)] → H2O, water + [FA0706] 16:1(2E)-acp [trans-Hexadec-2-enoyl-(acyl-carrier-protein)] | chloroplast | 4.2.1.59 | ATZin9_2G23170 or ATZin9_5G18490 | 19101548
FAT_h3: acyl-ACP Thioesterase | H2O, water + [FA0706] 18:1(9Z)-acp [Oleoyl-(acyl-carrier-protein)] → H+, proton + holo-[acyl-carrier-protein] + [FA0101] FA 18:1(9Z) | chloroplast | 3.1.2.14 | ATZin9_1G17350 or ATZin9_3G34100 | 12061798
ENR_NADH_h7: enoyl-(acyl carrier protein) reductase | NADH + H+, proton + [FA0706] 16:1(2E)-acp [trans-Hexadec-2-enoyl-(acyl-carrier-protein)] → NAD+ + [FA0706] 16:0-acp [Hexadecanoyl-[acyl-carrier-protein]] | chloroplast | 1.3.1.9 | - | -
KASII_h: ketoacyl-(ACP) synthase II | H+, proton + Malonyl-acyl-carrier-protein + [FA0706] 16:0-acp [Hexadecanoyl-[acyl-carrier-protein]] → CO2, carbon dioxide + holo-[acyl-carrier-protein] + [FA0706] 18:1;O-acp [3-Oxostearoyl-(acyl-carrier-protein)] | chloroplast | 2.3.1.179 | - | -
KAR_h8: 3-oxoacyl-(acyl-carrier-protein) reductase | NADPH + H+, proton + [FA0706] 18:1;O-acp [3-Oxostearoyl-(acyl-carrier-protein)] → NADP+ + [FA0706] 18:0;O-acp [(R)-3-Hydroxyoctadecanoyl-(acyl-carrier-protein)] | chloroplast | 1.1.1.100 | ATZin9_1G32460 | -
HAD_h8: 3-hydroxyacyl-(acyl-carrier-protein) dehydratase | [FA0706] 18:0;O-acp [(R)-3-Hydroxyoctadecanoyl-(acyl-carrier-protein)] → H2O, water + [FA0706] 18:1(2E)-acp [trans-Octadec-2-enoyl-(acyl-carrier-protein)] | chloroplast | 4.2.1.59 | ATZin9_2G23170 or ATZin9_5G18490 | 19101548
R08159: tetradecanoyl-[acyl-carrier protein] hydrolase | H2O, water + [FA0706] 14:0-acp [Tetradecanoyl-(acyl-carrier-protein)] → holo-[acyl-carrier-protein] + Tetradecanoic acid | chloroplast | 3.1.2.14 | At3g25110 or At4g13050 | -
ENR_NADH_h8: enoyl-(acyl carrier protein) reductase | NADH + H+, proton + [FA0706] 18:1(2E)-acp [trans-Octadec-2-enoyl-(acyl-carrier-protein)] → NAD+ + [FA0706] 18:0-acp [Stearoyl-(acyl-carrier-protein)] | chloroplast | 1.3.1.9 | - | -
SAD_h: stearoyl-(acyl-carrier-protein) 9-desaturase | O2, oxygen + 2 H+, proton + 2 Reduced ferredoxin + [FA0706] 18:0-acp [Stearoyl-(acyl-carrier-protein)] → 2 H2O, water + 2 Oxidized ferredoxin + [FA0706] 18:1(9Z)-acp [Oleoyl-(acyl-carrier-protein)] | chloroplast | 1.14.19.2 | ATZin9_1G42020 or ATZin9_2G43780 or ATZin9_3G11720 or ATZin9_3G11730 or ATZin9_5G23930 or ATZin9_5G23940 | 17072561
KAR_h1: 3-oxoacyl-(acyl-carrier-protein) reductase | NADPH + H+, proton + [FA0706] 4:0-acp [Acetoacetyl-(acyl-carrier-protein)] → NADP+ + [FA0706] 4:0;3OH-acp [(3R)-3-Hydroxybutanoyl-(acyl-carrier-protein)] | chloroplast | 1.1.1.100 | ATZin9_1G32460 | -
HAD_h1: 3-hydroxyacyl-(acyl-carrier-protein) dehydratase | [FA0706] 4:0;3OH-acp [(3R)-3-Hydroxybutanoyl-(acyl-carrier-protein)] → H2O, water + [FA0706] 4:1(2E)-acp [But-2-enoyl-(acyl-carrier-protein)] | chloroplast | 4.2.1.59 | ATZin9_2G23170 or ATZin9_5G18490 | 19101548
KAR_h2: 3-oxoacyl-(acyl-carrier-protein) reductase | NADPH + H+, proton + [FA0706] 6:1;O-acp [3-Oxohexanoyl-(acyl-carrier-protein)] → NADP+ + [FA0706] 6:0;O-acp [(R)-3-Hydroxyhexanoyl-(acyl-carrier-protein)] | chloroplast | 1.1.1.100 | ATZin9_1G32460 | -
HAD_h2: 3-hydroxyacyl-(acyl-carrier-protein) dehydratase | [FA0706] 6:0;O-acp [(R)-3-Hydroxyhexanoyl-(acyl-carrier-protein)] → H2O, water + [FA0706] 6:1(2E)-acp [trans-Hex-2-enoyl-(acyl-carrier-protein)] | chloroplast | 4.2.1.59 | ATZin9_2G23170 or ATZin9_5G18490 | 19101548
KAR_h3: 3-oxoacyl-(acyl-carrier-protein) reductase | NADPH + H+, proton + [FA0706] 8:1;O-acp [3-Oxooctanoyl-(acyl-carrier-protein)] → NADP+ + [FA0706] 8:1;O-acp [(3R)-3-Hydroxyoctanoyl-(acyl-carrier-protein)] | chloroplast | 1.1.1.100 | ATZin9_1G32460 | -
HAD_h3: 3-hydroxyacyl-(acyl-carrier-protein) dehydratase | [FA0706] 8:1;O-acp [(3R)-3-Hydroxyoctanoyl-(acyl-carrier-protein)] → H2O, water + [FA0706] 8:1(2E)-acp [trans-Oct-2-enoyl-(acyl-carrier-protein)] | chloroplast | 4.2.1.59 | ATZin9_2G23170 or ATZin9_5G18490 | 19101548
KAR_h4: 3-oxoacyl-(acyl-carrier-protein) reductase | NADPH + H+, proton + [FA0706] 10:1;O-acp [3-Oxodecanoyl-(acyl-carrier-protein)] → NADP+ + [FA0706] 10:0;O-acp [(R)-3-Hydroxydecanoyl-(acyl-carrier-protein)] | chloroplast | 1.1.1.100 | ATZin9_1G32460 | -
HAD_h4: 3-hydroxyacyl-(acyl-carrier-protein) dehydratase | [FA0706] 10:0;O-acp [(R)-3-Hydroxydecanoyl-(acyl-carrier-protein)] → H2O, water + [FA0706] 10:1(2E)-acp [10:1(2E)-acp [trans-Dec-2-enoyl-(acyl-carrier-protein)]] | chloroplast | 4.2.1.59 | ATZin9_2G23170 or ATZin9_5G18490 | 19101548
KASIII_h: ketoacyl-(ACP) synthase III | [FA0705] CoA 2:0 [Acetyl coenzyme A] + H+, proton + Malonyl-acyl-carrier-protein → CoA + CO2, carbon dioxide + [FA0706] 4:0-acp [Acetoacetyl-(acyl-carrier-protein)] | chloroplast | 2.3.1.180 | ATZin9_1G55100 | 20547590

Genes: ATZin9_2G30570, AtCg00500, ATZin9_2G38140, ATZin9_5G23260, ATZin9_5G35390, ATZin9_5G24070, ATZin9_1G17350, ATZin9_3G34100, ATZin9_2G23170, ATZin9_5G18490, ATZin9_1G32460, ATZin9_5G45040, ATZin9_1G55100, ATZin9_1G42020, ATZin9_2G43780, ATZin9_3G11720, ATZin9_3G11730, ATZin9_5G23930, ATZin9_5G23940, At3g25110, At4g13050